641147.8 (emmamglass/ProbioticsAndWomensHealth): Fatty acid biosynthesis
Organism: Simonsiella muelleri ATCC 29453
39 reactions and 21 genes.
The model file names no subsystems; reactions are grouped by the subsystem or pathway that their identifiers have in BiGG, VMH, KEGG or MetaCyc, so a group may be only a fragment of its pathway.
The model names genes by KEGG entries, such as bgm:CAL15_20670. These are probably homologs, not this organism's own genes.

1. Acyl-Coenzyme A Ligase, EC 6.2.1.3
   Palmitate + ATP + CoA => Palmitoyl-CoA + PPi + AMP + H+  (cytosol)
   Genes: bgm:CAL15_20670 or smur:BWP33_06780

2. C-acyltransferase(decarboxylating, oxoacyl- and enoyl-reducing), EC 1.3.1.9, 2.3.1.86
   Myristoyl-ACP + NAD <=> (2E)-Tetradecenoyl-[acp] + NADH + 2 H+  (cytosol)
   Genes: smur:BWP33_10455

3. C-acyltransferase(decarboxylating, oxoacyl- and enoyl-reducing and, EC 1.3.1.10, 2.3.1.85
   NADP + Myristoyl-ACP <=> NADPH + 2 H+ + (2E)-Tetradecenoyl-[acp]  (cytosol)
   Genes: smur:BWP33_10455

4. Fatty-Acid Synthase, EC 2.3.1.85, 2.3.1.86, 4.2.1.59
   HMA <=> H2O + (2E)-Tetradecenoyl-[acp]  (cytosol)
   Genes: smur:BWP33_02800 or rgl:CS053_06415

5. Fatty-Acid Synthase, EC 2.3.1.85, 2.3.1.86, 4.2.1.58
   (R)-3-Hydroxyoctanoyl-[acyl-carrier protein] <=> H2O + (2E)-Octenoyl-[acp]  (cytosol)
   Genes: smur:BWP33_02800 or rgl:CS053_06415

6. Enoyl-[Acyl-Carrier-Protein] Reductase (Nadph) (N-C8:0), EC 1.3.1.10, 1.3.1.39, 2.3.1.85
   (2E)-Octenoyl-[acp] + NADPH + H+ <=> NADP + Octanoyl-ACP  (cytosol)
   Genes: smur:BWP33_10455

7. Trans Oct-2-Enoyl-[Acp] Reductase, EC 1.3.1.9, 2.3.1.86
   NAD + Octanoyl-ACP <=> NADH + H+ + (2E)-Octenoyl-[acp]  (cytosol)
   Genes: smur:BWP33_10455

8. 3-oxo-decanoyl-[acyl-carrier protein] synthase, EC 2.3.1.179, 2.3.1.180, 2.3.1.41
   Octanoyl-ACP + Malonyl-acyl-carrierprotein- <=> CO2 + 3-oxodecanoyl-acp + ACP  (cytosol)
   Genes: smur:BWP33_04480 or aok:A3BBH6_12050 or dvn:HQ394_00695 or smur:BWP33_09960 or smur:BWP33_09945 or mum:FCL38_13010

9. (3R)-3-Hydroxydecanoyl-[acyl-carrier-protein]:NADP+ oxidoreductase, EC 1.1.1.100, 2.3.1.85, 2.3.1.86
   NADP + (R)-3-Hydroxydecanoyl-[acyl-carrier protein] <=> 3-oxodecanoyl-acp + NADPH + H+  (cytosol)
   Genes: smur:BWP33_09950 or dwd:DSCW_59070 or eex:EZJ17_08755 or tti:THITH_04725 or smur:BWP33_00810

10. 3-oxo-hexanoyl-[acyl-carrier protein] synthase, EC 2.3.1.179, 2.3.1.180, 2.3.1.41
   Malonyl-acyl-carrierprotein- + Butyryl-ACP <=> CO2 + 3-Oxohexanoyl-[acp] + ACP  (cytosol)
   Genes: smur:BWP33_04480 or aok:A3BBH6_12050 or dvn:HQ394_00695 or smur:BWP33_09960 or smur:BWP33_09945 or mum:FCL38_13010

11. 3-Hydroxyhexanoyl-[Acyl-Carrier Protein] Reductase, EC 1.1.1.100, 2.3.1.85, 2.3.1.86
   NADP + D-3-Hydroxyhexanoyl-[acp] <=> 3-Oxohexanoyl-[acp] + NADPH  (cytosol)
   Genes: smur:BWP33_09950 or dwd:DSCW_59070 or eex:EZJ17_08755 or tti:THITH_04725 or smur:BWP33_00810

12. 3-oxoacyl-[acyl-carrier-protein] synthase, EC 2.3.1.179, 2.3.1.180, 2.3.1.41
   Myristoyl-ACP + Malonyl-acyl-carrierprotein- <=> CO2 + 3-oxohexadecanoyl-acp + ACP  (cytosol)
   Genes: smur:BWP33_04480 or aok:A3BBH6_12050 or dvn:HQ394_00695 or smur:BWP33_09960 or smur:BWP33_09945 or mum:FCL38_13010

13. (3R)-3-Hydroxypalmitoyl-[acyl-carrier-protein]:NADP+ oxidoreductase, EC 1.1.1.100, 2.3.1.85, 2.3.1.86
   NADP + 2 H+ + R-3-hydroxypalmitoyl-acyl-carrierprotein- <=> 3-oxohexadecanoyl-acp + NADPH  (cytosol)
   Genes: smur:BWP33_09950 or dwd:DSCW_59070 or eex:EZJ17_08755 or tti:THITH_04725 or smur:BWP33_00810

14. Beta-Ketoacyl-Acp Synthetase, EC 2.3.1.179, 2.3.1.180, 2.3.1.41
   Dodecanoyl-ACP + Malonyl-acyl-carrierprotein- <=> CO2 + 3-oxotetradecanoyl-acp + ACP  (cytosol)
   Genes: smur:BWP33_04480 or aok:A3BBH6_12050 or dvn:HQ394_00695 or smur:BWP33_09960 or smur:BWP33_09945 or mum:FCL38_13010

15. 3-Oxo-Meristoyl-[Acyl-Carrier Protein] Reductase, EC 1.1.1.100, 2.3.1.85, 2.3.1.86
   NADP + HMA <=> 3-oxotetradecanoyl-acp + NADPH  (cytosol)
   Genes: smur:BWP33_09950 or dwd:DSCW_59070 or eex:EZJ17_08755 or tti:THITH_04725 or smur:BWP33_00810

16. 3-oxo-octanoyl-[acyl-carrier protein] synthase, EC 2.3.1.179, 2.3.1.180, 2.3.1.41
   H+ + Hexanoyl-ACP + Malonyl-acyl-carrierprotein- <=> CO2 + 3-oxooctanoyl-acp + ACP  (cytosol)
   Genes: smur:BWP33_04480 or aok:A3BBH6_12050 or dvn:HQ394_00695 or smur:BWP33_09960 or smur:BWP33_09945 or mum:FCL38_13010

17. (3R)-3-Hydroxyoctanoyl-[acyl-carrier-protein]:NADP+ oxidoreductase, EC 1.1.1.100, 2.3.1.85, 2.3.1.86
   NADP + (R)-3-Hydroxyoctanoyl-[acyl-carrier protein] <=> 3-oxooctanoyl-acp + NADPH + H+  (cytosol)
   Genes: smur:BWP33_09950 or dwd:DSCW_59070 or eex:EZJ17_08755 or tti:THITH_04725 or smur:BWP33_00810

18. Acetoacetyl-[Acyl-Carrier Protein] Synthase, EC 2.3.1.179, 2.3.1.180, 2.3.1.41
   Acetyl-ACP + Malonyl-acyl-carrierprotein- <=> CO2 + Acetoacetyl-ACP + ACP  (cytosol)
   Genes: smur:BWP33_04480 or aok:A3BBH6_12050 or dvn:HQ394_00695 or smur:BWP33_09960 or smur:BWP33_09945 or mum:FCL38_13010

19. (3R)-3-Hydroxybutanoyl-[acyl-carrier protein]:NADP+ oxidoreductase, EC 1.1.1.100, 2.3.1.85, 2.3.1.86
   NADP + (R)-3-Hydroxybutanoyl-[acyl-carrier protein] <=> Acetoacetyl-ACP + NADPH  (cytosol)
   Genes: smur:BWP33_09950 or dwd:DSCW_59070 or eex:EZJ17_08755 or tti:THITH_04725 or smur:BWP33_00810

20. 3-oxo-dodecanoyl-[acyl-carrier protein] synthase, EC 2.3.1.179, 2.3.1.180, 2.3.1.41
   Decanoyl-ACP + Malonyl-acyl-carrierprotein- <=> CO2 + 3-oxododecanoyl-acp + ACP  (cytosol)
   Genes: smur:BWP33_04480 or aok:A3BBH6_12050 or dvn:HQ394_00695 or smur:BWP33_09960 or smur:BWP33_09945 or mum:FCL38_13010

21. 3-Oxo-Dodecanoyl-[Acyl-Carrier Protein] Reductase, EC 1.1.1.100, 2.3.1.85, 2.3.1.86
   NADP + D-3-Hydroxydodecanoyl-[acp] <=> 3-oxododecanoyl-acp + NADPH  (cytosol)
   Genes: smur:BWP33_09950 or dwd:DSCW_59070 or eex:EZJ17_08755 or tti:THITH_04725 or smur:BWP33_00810

22. 3-Oxoacyl-[Acyl-Carrier-Protein] Synthase Homolog, EC 2.3.1.-, 2.3.1.179, 2.3.1.41
   H+ + hexadecanoyl-acp + Malonyl-acyl-carrierprotein- <=> 3-Oxostearoyl-[acp] + CO2 + ACP  (cytosol)
   Genes: smur:BWP33_04480 or aok:A3BBH6_12050 or dvn:HQ394_00695 or smur:BWP33_09960 or smur:BWP33_09945 or mum:FCL38_13010

23. FabD, EC 2.3.1.39, 2.3.1.85, 2.3.1.86
   H+ + Malonyl-CoA + ACP <=> CoA + Malonyl-acyl-carrierprotein-  (cytosol)
   Genes: smur:BWP33_00805

24. Fatty-Acid Synthase, EC 2.3.1.85, 2.3.1.86, 4.2.1.58
   D-3-Hydroxyhexanoyl-[acp] <=> H2O + (2E)-Hexenoyl-[acp]  (cytosol)
   Genes: smur:BWP33_02800 or rgl:CS053_06415

25. Enoyl-[Acyl-Carrier-Protein] Reductase (Nadph) (N-C6:0), EC 1.3.1.10, 1.3.1.39, 2.3.1.85
   (2E)-Hexenoyl-[acp] + NADPH + H+ <=> Hexanoyl-ACP + NADP  (cytosol)
   Genes: smur:BWP33_10455

26. Trans Hex-2-Enoyl-[Acp]-Reductase, EC 1.3.1.9, 2.3.1.86
   NAD + Hexanoyl-ACP <=> NADH + H+ + (2E)-Hexenoyl-[acp]  (cytosol)
   Genes: smur:BWP33_10455

27. Fatty-Acid Synthase, EC 2.3.1.85, 2.3.1.86, 4.2.1.58
   (R)-3-Hydroxydecanoyl-[acyl-carrier protein] <=> H2O + H+ + (2E)-Decenoyl-[acp]  (cytosol)
   Genes: smur:BWP33_02800 or rgl:CS053_06415

28. 2enoyl-acp reductase (c10:0), EC 1.3.1.9, 2.3.1.86
   Decanoyl-ACP + NAD <=> (2E)-Decenoyl-[acp] + NADH + 2 H+  (cytosol)
   Genes: smur:BWP33_10455

29. Enoyl-[Acyl-Carrier-Protein] Reductase (Nadph) (N-C10:0), EC 1.3.1.10, 2.3.1.85
   NADPH + 2 H+ + (2E)-Decenoyl-[acp] <=> NADP + Decanoyl-ACP  (cytosol)
   Genes: smur:BWP33_10455

30. Crotonoyl-[Acyl-Carrier-Protein] Hydratase, EC 4.2.1.58
   (R)-3-Hydroxybutanoyl-[acyl-carrier protein] <=> H2O + But-2-enoyl-[acyl-carrier protein]  (cytosol)
   Genes: smur:BWP33_02800 or rgl:CS053_06415

31. 2enoyl-acp reductase (c4:0), EC 1.3.1.9, 2.3.1.86
   Butyryl-ACP + NAD <=> But-2-enoyl-[acyl-carrier protein] + NADH + 2 H+  (cytosol)
   Genes: smur:BWP33_10455

32. Enoyl-[Acyl-Carrier-Protein] Reductase (Nadph) (N-C4:0), EC 1.3.1.10
   NADPH + 2 H+ + But-2-enoyl-[acyl-carrier protein] <=> NADP + Butyryl-ACP  (cytosol)
   Genes: smur:BWP33_10455

33. Fatty-Acid Synthase, EC 2.3.1.85, 2.3.1.86, 4.2.1.58
   D-3-Hydroxydodecanoyl-[acp] <=> H2O + (2E)-Dodecenoyl-[acp]  (cytosol)
   Genes: smur:BWP33_02800 or rgl:CS053_06415

34. Trans Dodec-2-Enoyl-[Acp] Reductase, EC 1.3.1.9, 2.3.1.86
   NAD + Dodecanoyl-ACP <=> (2E)-Dodecenoyl-[acp] + NADH + 2 H+  (cytosol)
   Genes: smur:BWP33_10455

35. Enoyl-[Acyl-Carrier-Protein] Reductase (Nadph) (N-C12:0), EC 1.3.1.10, 1.3.1.39, 2.3.1.85
   NADPH + 2 H+ + (2E)-Dodecenoyl-[acp] <=> NADP + Dodecanoyl-ACP  (cytosol)
   Genes: smur:BWP33_10455

36. Fatty-Acid Synthase, EC 2.3.1.85, 2.3.1.86, 4.2.1.61
   R-3-hydroxypalmitoyl-acyl-carrierprotein- + 2 H+ <=> H2O + (2E)-Hexadecenoyl-[acp]  (cytosol)
   Genes: smur:BWP33_02800 or rgl:CS053_06415

37. Hexadecanoyl-[Acyl-Carrier Protein:Malonyl-Coa, EC 1.3.1.10, 2.3.1.85
   (2E)-Hexadecenoyl-[acp] + NADPH + H+ <=> hexadecanoyl-acp + NADP  (cytosol)
   Genes: smur:BWP33_10455

38. 2enoyl-acp reductase (c16:0), EC 1.3.1.9, 2.3.1.86
   NAD + hexadecanoyl-acp <=> NADH + H+ + (2E)-Hexadecenoyl-[acp]  (cytosol)
   Genes: smur:BWP33_10455

39. ACCOACr, EC 6.4.1.2
   ATP + Acetyl-CoA + H2CO3 => ADP + Phosphate + H+ + Malonyl-CoA  (cytosol)
   Genes: smur:BWP33_10395 or smur:BWP33_01480 or smur:BWP33_01485 or smur:BWP33_06790